One subsystem of SRR9206507.asm1 (Gibbons-Lab/2021_microbiome_course_data), a genome-scale metabolic model of an organism or community that the file does not name: 7 reactions and 9 genes.
The model file names no subsystems; reactions are grouped by the subsystem or pathway that their identifiers have in BiGG, VMH, KEGG or MetaCyc, so a group may be only a fragment of its pathway.

1. Aldehyde dehydrogenase  formaldehyde  NAD, EC 1.2.1.46
   Formaldehyde + H2O + NAD+ -> Formate + 2 H+ + NADH  (cytosol)
   Genes: k141_19_21 or k141_74_237 or (k141_19_20 and k141_19_21)

2. CYTBD2
   2 H+ [cytosol] + Menaquinol 8 [cytosol] + 0.5 O2 [cytosol] -> H2O [cytosol] + 2 H+ [extracellular space] + Menaquinone 8 [cytosol]
   Genes: k141_69_335

3. MYCTR
   2 Mycothiol (reduced) + NADP+ <-> H+ + Mycothiol (oxidized - dimer) + NADPH  (cytosol)
   Genes: k141_7_57

4. MYCTR2
   Oxidized glutathione + 2 Mycothiol (reduced) -> 2 Reduced glutathione + Mycothiol (oxidized - dimer)  (cytosol)
   Genes: k141_7_57

5. Nitronate Monooxygenase
   Ethanolamine + Reduced FMN + O2 -> Acetaldehyde + FMN C17H19N4O9P + Nitrite + 6 H+  (cytosol)
   Genes: k141_3_19 or k141_64_35

6. CMCBTFL
   Carboxymycobactin T (R=8 carbon, final carbon is carboxyl group) [cytosol] + Iron (Fe3+) [extracellular space] -> Iron(III) chelated carboxymycobactin T (R=8 carbon, final carbon is carboxyl group) [cytosol]
   Genes: k141_53_60 and k141_53_61

7. CMCBTFU
   Iron(III) chelated carboxymycobactin T (R=8 carbon, final carbon is carboxyl group) -> Carboxymycobactin T (R=8 carbon, final carbon is carboxyl group) + Iron (Fe3+) + H+  (cytosol)
   Genes: k141_53_60 and k141_53_61

Genes: k141_19_21, k141_74_237, k141_19_20, k141_53_60, k141_53_61, k141_69_335, k141_7_57, k141_3_19, k141_64_35

Subsystem: Redox Metabolism